Citrate cycle (TCA cycle) - Brucella abortus S19
KEGG pathway bmc00020
Organism: Brucella abortus S19 (Prokaryotes > Bacteria > Alphaproteobacteria > Brucella)
The steps and any description are KEGG's general ones. This genome's genes are matched to them by orthology.
Class: Metabolism > Carbohydrate metabolism

## Citrate cycle (TCA cycle, Krebs cycle) (module M00009, complete in this genome)
1) Acetyl-CoA + Oxaloacetate <=> Citrate. Citrate + CoA <=> Acetyl-CoA + H2O + Oxaloacetate (R00351, EC 2.3.3.1). Catalysed by citrate synthase: BAbS19_I10880.
2) Citrate <=> Isocitrate. Citrate <=> cis-Aconitate + H2O (R01325, EC 4.2.1.3). Catalysed by aconitate hydratase A / 2-methylisocitrate dehydratase: BAbS19_I00850. Then: Isocitrate <=> cis-Aconitate + H2O (R01900, EC 4.2.1.3). Catalysed by aconitate hydratase A / 2-methylisocitrate dehydratase: BAbS19_I00850. Alternatively: Citrate <=> Isocitrate (R01324, EC 4.2.1.3). Catalysed by aconitate hydratase A / 2-methylisocitrate dehydratase: BAbS19_I00850.
3) Isocitrate => 2-Oxoglutarate. Isocitrate + NADP+ <=> Oxalosuccinate + NADPH + H+ (R01899, EC 1.1.1.42). Catalysed by isocitrate dehydrogenase: BAbS19_I11370. Then: Oxalosuccinate <=> 2-Oxoglutarate + CO2 (R00268, EC 1.1.1.42). Catalysed by isocitrate dehydrogenase: BAbS19_I11370. Alternatively: Isocitrate + NADP+ <=> 2-Oxoglutarate + CO2 + NADPH + H+ (R00267, EC 1.1.1.42). Catalysed by isocitrate dehydrogenase: BAbS19_I11370.
4) 2-Oxoglutarate + Enzyme N6-(lipoyl)lysine => [Dihydrolipoyllysine-residue succinyltransferase] S-succinyldihydrolipoyllysine. 2-Oxoglutarate + Thiamin diphosphate <=> 3-Carboxy-1-hydroxypropyl-ThPP + CO2 (R00621, EC 1.2.4.2). Catalysed by 2-oxoglutarate dehydrogenase E1 component: BAbS19_I18040. Then: 3-Carboxy-1-hydroxypropyl-ThPP + Enzyme N6-(lipoyl)lysine <=> [Dihydrolipoyllysine-residue succinyltransferase] S-succinyldihydrolipoyllysine + Thiamin diphosphate (R03316, EC 1.2.4.2). Catalysed by 2-oxoglutarate dehydrogenase E1 component: BAbS19_I18040. Alternatively: 2-Oxoglutarate + Enzyme N6-(lipoyl)lysine <=> [Dihydrolipoyllysine-residue succinyltransferase] S-succinyldihydrolipoyllysine + CO2 (R01700, EC 1.2.4.2). Catalysed by 2-oxoglutarate dehydrogenase E1 component: BAbS19_I18040.
5) [Dihydrolipoyllysine-residue succinyltransferase] S-succinyldihydrolipoyllysine <=> Succinyl-CoA + Enzyme N6-(dihydrolipoyl)lysine. Succinyl-CoA + Enzyme N6-(dihydrolipoyl)lysine <=> CoA + [Dihydrolipoyllysine-residue succinyltransferase] S-succinyldihydrolipoyllysine (R02570, EC 2.3.1.61). Catalysed by 2-oxoglutarate dehydrogenase E2 component (dihydrolipoamide succinyltransferase): BAbS19_I18030.
6) Enzyme N6-(dihydrolipoyl)lysine <=> Enzyme N6-(lipoyl)lysine. Enzyme N6-(dihydrolipoyl)lysine + NAD+ <=> Enzyme N6-(lipoyl)lysine + NADH + H+ (R07618, EC 1.8.1.4). Catalysed by dihydrolipoyl dehydrogenase: BAbS19_I10670, BAbS19_I17990, BAbS19_II06640.
7) Succinyl-CoA <=> Succinate. ATP + Succinate + CoA <=> ADP + Orthophosphate + Succinyl-CoA (R00405, EC 6.2.1.5). Catalysed by succinyl-CoA synthetase alpha subunit: BAbS19_I18060; succinyl-CoA synthetase beta subunit: BAbS19_I18070. Alternatively: Succinyl-CoA + Acetate <=> Acetyl-CoA + Succinate (R10343, EC 2.8.3.18). Catalysed by succinyl-CoA:acetate CoA-transferase: BAbS19_I09990.
8) Succinate <=> Fumarate. Quinone + Succinate <=> Hydroquinone + Fumarate (R02164, EC 1.3.5.1). Catalysed by succinate dehydrogenase flavoprotein subunit: BAbS19_I17830; succinate dehydrogenase iron-sulfur subunit: BAbS19_I17820; succinate dehydrogenase cytochrome b subunit: BAbS19_I17850; succinate dehydrogenase membrane anchor subunit: BAbS19_I17840.
9) Fumarate <=> (S)-Malate. (S)-Malate <=> Fumarate + H2O (R01082, EC 4.2.1.2). Catalysed by fumarate hydratase, class I: BAbS19_I09120; fumarate hydratase, class II: BAbS19_II01770.
10) (S)-Malate <=> Oxaloacetate. (S)-Malate + NAD+ <=> Oxaloacetate + NADH + H+ (R00342, EC 1.1.1.37). Catalysed by malate dehydrogenase: BAbS19_I18080.

## Pyruvate oxidation, pyruvate => acetyl-CoA (module M00307, complete in this genome)
1) Pyruvate + Thiamin diphosphate => 2-(alpha-Hydroxyethyl)thiamine diphosphate. Pyruvate + Thiamin diphosphate <=> 2-(alpha-Hydroxyethyl)thiamine diphosphate + CO2 (R00014, EC 1.2.4.1). Catalysed by pyruvate dehydrogenase E1 component subunit alpha: BAbS19_I10700; pyruvate dehydrogenase E1 component subunit beta: BAbS19_I10690.
2) 2-(alpha-Hydroxyethyl)thiamine diphosphate + Enzyme N6-(lipoyl)lysine <=> [Dihydrolipoyllysine-residue acetyltransferase] S-acetyldihydrolipoyllysine + Thiamin diphosphate (R03270, EC 1.2.4.1). Catalysed by pyruvate dehydrogenase E1 component subunit alpha: BAbS19_I10700; pyruvate dehydrogenase E1 component subunit beta: BAbS19_I10690.
3) [Dihydrolipoyllysine-residue acetyltransferase] S-acetyldihydrolipoyllysine <=> Acetyl-CoA + Enzyme N6-(dihydrolipoyl)lysine. Acetyl-CoA + Enzyme N6-(dihydrolipoyl)lysine <=> CoA + [Dihydrolipoyllysine-residue acetyltransferase] S-acetyldihydrolipoyllysine (R02569, EC 2.3.1.12). Catalysed by pyruvate dehydrogenase E2 component (dihydrolipoyllysine-residue acetyltransferase): BAbS19_I10680, BAbS19_II00310.
  Alternative to steps 1-3: Pyruvate => Acetyl-CoA. Pyruvate + CoA + NAD+ <=> Acetyl-CoA + CO2 + NADH + H+ (R00209, EC 1.2.1.104). Catalysed by pyruvate dehydrogenase E1 component subunit alpha: BAbS19_I10700; pyruvate dehydrogenase E1 component subunit beta: BAbS19_I10690; dihydrolipoyl dehydrogenase: BAbS19_I10670, BAbS19_I17990, BAbS19_II06640; pyruvate dehydrogenase E2 component (dihydrolipoyllysine-residue acetyltransferase): BAbS19_I10680, BAbS19_II00310.
4) Enzyme N6-(dihydrolipoyl)lysine <=> Enzyme N6-(lipoyl)lysine. Reaction R07618 (BAbS19_I10670, BAbS19_I17990, BAbS19_II06640), as in step 6 of module M00009.

## Further reactions
  Oxaloacetate => Phosphoenolpyruvate. ATP + Oxaloacetate <=> ADP + Phosphoenolpyruvate + CO2 (R00341, EC 4.1.1.49). Catalysed by phosphoenolpyruvate carboxykinase (ATP): BAbS19_I19580.
  Pyruvate => Oxaloacetate. ATP + Pyruvate + HCO3- <=> ADP + Orthophosphate + Oxaloacetate (R00344, EC 6.4.1.1). Catalysed by pyruvate carboxylase: BAbS19_I16740.

## Modules complete in this genome
  Citrate cycle, first carbon oxidation, oxaloacetate => 2-oxoglutarate (M00010)
  Citrate cycle, second carbon oxidation, 2-oxoglutarate => oxaloacetate (M00011)
  Gluconeogenesis, oxaloacetate => fructose-6P (M00003)
  Citrate cycle (TCA cycle, Krebs cycle) (M00009)
  Pyruvate oxidation, pyruvate => acetyl-CoA (M00307)
